One subsystem of AGORA2 Streptococcus pneumoniae GA07228, a genome-scale metabolic model of Streptococcus pneumoniae GA07228, version 2.01: 4 reactions and 4 genes.

1. Adenine Phosphoribosyltransferase, EC 2.4.2.7, 2.4.2.8
   Adenine + 5-Phospho-alpha-D-ribose 1-diphosphate -> AMP + Diphosphate  (cytosol)
   Genes: SPAR13_RS10195

2. Guanine Phosphoribosyltransferase, EC 2.4.2.22, 2.4.2.7, 2.4.2.8
   Guanine + 5-Phospho-alpha-D-ribose 1-diphosphate -> GMP + Diphosphate  (cytosol)
   Genes: SPAR13_RS03155

3. Hypoxanthine Phosphoribosyltransferase (Hypoxanthine), EC 2.4.2.8
   Hypoxanthine + 5-Phospho-alpha-D-ribose 1-diphosphate -> IMP + Diphosphate  (cytosol)
   Genes: SPAR13_RS03155

4. uracil phosphoribosyltransferase, EC 2.4.2.9
   5-Phospho-alpha-D-ribose 1-diphosphate + uracil -> Diphosphate + UMP  (cytosol)
   Genes: (SPAR13_RS06530 or SPAR13_RS08940) and SPAR13_RS08940

Subsystem: Nucleotide salvage pathway